Vitamin B12 metabolism in Klebsiella pneumoniae PR04
Subsystem of AGORA2 Klebsiella pneumoniae PR04, a genome-scale metabolic model of Klebsiella pneumoniae PR04, version 2.01. It holds 38 reactions and 36 genes.
Reactions are grouped by the subsystem they have in other AGORA2 strains.

reaction | equation | compartment | EC | gene rule | PMID
CBIAT: Cobinamide adenyltransferase | ATP + Cobinamide + H+ <-> Adenosyl cobinamide + triphosphate(5-) | cytoplasm | 2.5.1.17 | G421_RS10590 | -
ADCOBASr: adenosylcobinamide amidohydrolase | adenosyl-cobyric acid + 1-Aminopropan-2-ol <-> Adenosyl cobinamide + H2O | cytoplasm | 3.5.1.90 | WP_004176617.1 | -
ADOCBIK: Adenosyl cobinamide kinase | Adenosyl cobinamide + ATP -> Adenosyl cobinamide phosphate + ADP + H+ | cytoplasm | 2.7.1.156 | G421_RS05420 or WP_038807696.1 or WP_012737392.1 | -
ACBIPGT: Adenosyl cobinamide phosphate guanyltransferase | Adenosyl cobinamide phosphate + GTP + H+ -> Adenosine-GDP-cobinamide + Diphosphate | cytoplasm | 2.7.1.156 | - | -
ADOCBLS: Adenosylcobalamin 5-phosphate synthase | Adenosine-GDP-cobinamide + N1-(alpha-D-ribosyl)-5,6-dimethylbenzimidazole -> Adenosylcobalamin + GMP + H+ | cytoplasm | 3.1.3.73 | 1279040.3.53_37.peg | -
CBLAT: cob(I)alamin adenosyltransferase | ATP + Cob(I)alamin + H+ <-> Adenosylcobalamin + triphosphate(5-) | cytoplasm | 2.5.1.17 | - | -
ADOCBIK2: Adenosyl cobinamide kinase (GTP) | Adenosyl cobinamide + GTP -> Adenosyl cobinamide phosphate + GDP + H+ | cytoplasm | 2.7.1.156 | WP_012737392.1 or G421_RS05420 or WP_038807696.1 | -
CBL2D: NADH cobIIalamin oxidoreductase | 2 Cob(I)alamin + H+ + NAD+ <-> 2 Cob(II)alamin + NADH | cytoplasm | 1.16.1.4 | G421_RS14150 | -
CPC3MT: precorrin-3B C17-methyltransferase | S-Adenosyl-L-methionine + cobalt-precorrin 3 -> S-Adenosyl-L-homocysteine + cobalt-precorrin 4 | cytoplasm | 2.1.1.131 | 1279040.3.2808_9.peg or 1279040.3.2809_9.peg or 1279040.3.2810_9.peg | -
P1CM: S adenosyl L methionine precorrin 1 C methyltransferase | S-Adenosyl-L-methionine + Precorrin 1 <-> S-Adenosyl-L-homocysteine + dihydrosirohydrochlorin | cytoplasm | - | G421_RS21995 or G421_RS22450 | -
UPP3MT3: S adenosyl L methionine uroporphyrinogen III C methyltransferase | S-Adenosyl-L-methionine + Uroporphyrinogen III <-> S-Adenosyl-L-homocysteine + H+ + Precorrin 1 | cytoplasm | - | G421_RS22450 or G421_RS21995 | -
PC20M: precorrin-2 C20-methyltransferase | S-Adenosyl-L-methionine + dihydrosirohydrochlorin -> S-Adenosyl-L-homocysteine + H+ + Precorrin 3 A | cytoplasm | 2.1.1.130 | 1279040.3.2813.peg | -
SHCHD2: sirohydrochlorin dehydrogenase (NAD) | dihydrosirohydrochlorin + NAD+ -> H+ + NADH + sirohydrochlorin | cytoplasm | 1.3.1.76, 2.1.1.107 | 1279040.3.4294_1.peg or 1279040.3.4294_1.peg or 1279040.3.4383_1_2.peg or 1279040.3.4383_1_2.peg | -
SHCHCC2: sirohydrochlorin cobaltochelatase, irreversible | Co2+ + sirohydrochlorin -> cobalt-precorrin 2 + H+ | cytoplasm | 4.99.1.3 | 1279040.3.2812_3.peg | -
SHCHF: sirohydrochlorin ferrochelatase | Fe2+ + sirohydrochlorin -> 3 H+ + Siroheme | cytoplasm | 2.1.1.107, 1.3.1.76, 4.99.1.4 | G421_RS22450 or G421_RS14295 or G421_RS21995 | -
CPC4MT: precorrin-4 C11-methyltransferase | S-Adenosyl-L-methionine + cobalt-precorrin 4 -> S-Adenosyl-L-homocysteine + cobalt-precorrin 5 + H+ | cytoplasm | 2.1.1.133 | - | -
CPC5MT: precorrin-5 C1-methyltransferase | S-Adenosyl-L-methionine + cobalt-precorrin 5 + H2O -> Acetaldehyde + S-Adenosyl-L-homocysteine + cobalt-precorrin 6 + H+ | cytoplasm | 2.1.1.- | - | -
CPC6R: precorrin-6A reductase | cobalt-precorrin 6 + H+ + NADPH -> cobalt-dihydro-precorrin 6 + NADP+ | cytoplasm | 1.3.1.54 | 1279040.3.2811_15.peg | -
CPC6MT: precorrin-6Y C5,15-methyltransferase (decarboxylating) | 2 S-Adenosyl-L-methionine + cobalt-dihydro-precorrin 6 -> 2 S-Adenosyl-L-homocysteine + CO2 + cobalt-precorrin 8 + H+ | cytoplasm | 2.1.1.132 | 1279040.3.2805_21.peg | -
CPC8MM: precorrin-8X methylmutase | cobalt-precorrin 8 <-> Cobyrinate | cytoplasm | 5.4.1.2 | 1279040.3.2803_24.peg | -
CYRDAS: Cob(II)yrinate a,c-diamide synthase (glutamine-hydrolysing) | 2 ATP + Cobyrinate + 2 L-glutamine + H2O -> 2 ADP + Cob(II)yrinate a,c diamide + 2 L-glutamate + H+ + Diphosphate | cytoplasm | 6.3.1.- | 1279040.3.2801_27.peg | -
CYRDAR: cob(II)yrinic acid a,c-diamide reductase | 2 Cob(II)yrinate a,c diamide + NADH -> 2 Cob(I)yrinate a,c diamide + H+ + NAD+ | cytoplasm | 1.16.8.1 | - | -
CYRDAAT: cob(I)yrinic acid a,c-diamide adenosyltransferase | ATP + Cob(I)yrinate a,c diamide + H+ -> Adenosyl cobyrinate diamide + triphosphate(5-) | cytoplasm | 2.5.1.17 | 1279040.3.2087_31.peg or 1279040.3.2786_30.peg or 1279040.3.537_30.peg | -
ADCYRS: adenosylcobyric acid synthase (glutamine-hydrolysing) | Adenosyl cobyrinate diamide + 4 ATP + 4 L-glutamine + 4 H2O -> adenosyl-cobyric acid + 4 ADP + 4 L-glutamate + 4 H+ + 4 phosphate | cytoplasm | 6.3.5.10 | 1279040.3.2818.peg | -
ADCPS1: adenosylcobinamide-phosphate synthase | adenosyl-cobyric acid + 1-Aminopropan-2-ol + ATP -> Adenosyl cobinamide + ADP + H+ + phosphate | cytoplasm | 6.3.1.10 | 1279040.3.1783.peg or 1279040.3.1784.peg | -
ADCPS2: adenosylcobinamide-phosphate synthase | adenosyl-cobyric acid + D-1-Aminopropan-2-ol O-phosphate + ATP -> Adenosyl cobinamide phosphate + ADP + H+ + phosphate | cytoplasm | 6.3.1.10 | 1279040.3.2802_33.peg | -
CPC5MT2: Precorrin-5 C1-methyltransferase, step 2 | S-Adenosyl-L-methionine + Cobalt-precorrin-5b -> S-Adenosyl-L-homocysteine + cobalt-precorrin 6 | cytoplasm | - | 1279040.3.2804_13.peg | -
CPPPGO2: Oxygen Independent coproporphyrinogen-III oxidase | 2 S-Adenosyl-L-methionine + Coproporphyrinogen III -> 2 CO2 + 2 5-Deoxyadenosine + 2 L-methionine + Protoporphyrinogen IX | cytoplasm | 1.3.99.22 | G421_RS17585 | -
PPPGO3: protoporphyrinogen oxidase (anaerobic) | 3 Fumarate + Protoporphyrinogen IX -> Protoporphyrin + 3 Succinate | cytoplasm | 1.3.3.4 | G421_RS20390 | -
LTHRK: L threonine kinase | ATP + L-threonine -> ADP + H+ + L-Threonine O-3-phosphate | cytoplasm | 2.7.1.177 | - | -
THRPD: threonine-phosphate decarboxylase | H+ + L-Threonine O-3-phosphate -> D-1-Aminopropan-2-ol O-phosphate + CO2 | cytoplasm | 4.1.1.81 | 1279040.3.2777.peg | -
PC17M: precorrin-3B C17-methyltransferase | S-Adenosyl-L-methionine + Precorrin 3B -> S-Adenosyl-L-homocysteine + 3 H+ + Precorrin 4 | cytoplasm | 2.1.1.131 | 1279040.3.2808_9.peg or 1279040.3.2809_9.peg or 1279040.3.2810_9.peg | -
PC11M: precorrin-4 C11-methyltransferase | S-Adenosyl-L-methionine + Precorrin 4 -> S-Adenosyl-L-homocysteine + H+ + Precorrin 5 | cytoplasm | 2.1.1.133 | 1279040.3.2807.peg | -
PC6AR: precorrin-6A reductase | H+ + NADPH + Precorrin 6A -> NADP+ + Precorrin 6B | cytoplasm | 1.3.1.54 | 1279040.3.2811_15.peg | -
PC6YM: precorrin-6Y C5,15-methyltransferase (decarboxylating) | 2 S-Adenosyl-L-methionine + Precorrin 6B -> 2 S-Adenosyl-L-homocysteine + CO2 + 2 H+ + Precorrin 8 | cytoplasm | 2.1.1.132 | 1279040.3.2806_17.peg | -
PC8XM: precorrin-8X methylmutase | H+ + Precorrin 8 -> Hydrogenobyrinate | cytoplasm | 5.4.1.2 | 1279040.3.2803_24.peg | -
R05224: Hydrogenobyrinate  <=> Hydrogenobyrinate a,c diamide | 2 ATP + 2 L-glutamine + H2O + Hydrogenobyrinate -> 2 ADP + 2 L-glutamate + H+ + Hydrogenobyrinate a,c diamide + Diphosphate | cytoplasm | 6.3.5.9, 6.3.5.11 | 1279040.3.2801_27.peg | -
RZ5PP: alpha-ribazole 5-phosphate phosphatase | N1-(5-Phospho-alpha-D-ribosyl)-5,6-dimethylbenzimidazole + H2O -> phosphate + N1-(alpha-D-ribosyl)-5,6-dimethylbenzimidazole | cytoplasm | 3.1.3.- | G421_RS14980 or WP_004179015.1 | -